KBase model GCF_000026405.1: Valine, leucine and isoleucine degradation
Organism: Leuconostoc citreum KM20
8 reactions and 2 genes.
The model file names no subsystems; reactions are grouped by the subsystem or pathway that their identifiers have in BiGG, VMH, KEGG or MetaCyc, so a group may be only a fragment of its pathway.

1. L-Isoleucine:2-oxoglutarate aminotransferase, EC 2.6.1.42
   2-Oxoglutarate + L-Isoleucine <=> L-Glutamate + 3MOP  (cytosol)
   Genes: LCK_RS05215
   KEGG R02199

2. L-Valine:2-oxoglutarate aminotransferase, EC 2.6.1.42, 2.6.1.6
   2-Oxoglutarate + L-Valine <=> L-Glutamate + 3-Methyl-2-oxobutanoate  (cytosol)
   Genes: LCK_RS05215
   KEGG R01214

3. L-Leucine:2-oxoglutarate aminotransferase, EC 2.6.1.42, 2.6.1.6, 2.6.1.67
   2-Oxoglutarate + L-Leucine <=> L-Glutamate + 4MOP  (cytosol)
   Genes: LCK_RS05215
   KEGG R01090

4. acetyl-CoA:propanoyl-CoA 2-C-acetyltransferase, EC 2.3.1.16, 2.3.1.9
   Acetyl-CoA + Propionyl-CoA <=> CoA + 2-Methylacetoacetyl-CoA  (cytosol)
   Genes: LCK_RS08895
   KEGG R00927

5. (2S,3S)-3-hydroxy-2-methylbutanoyl-CoA:NAD+ oxidoreductase, EC 1.1.1.178, 1.1.1.35
   NADH + H+ + 2-Methylacetoacetyl-CoA => NAD + 2-methyl-3-hydroxy-butyryl-CoA  (cytosol)
   KEGG R04203

6. (2S,3S)-3-Hydroxy-2-methylbutanoyl-CoA hydro-liase, EC 4.2.1.17
   2-methyl-3-hydroxy-butyryl-CoA => H2O + Tiglyl-CoA  (cytosol)
   KEGG R04204

7. (S)-3-Hydroxy-3-methylglutaryl-CoA hydro-lyase (trans-3-methylglutaconyl-CoA-forming), EC 4.2.1.18
   HMG-CoA => H2O + 3-Methylglutaconyl-CoA  (cytosol)
   KEGG R02085

8. 3-Methylcrotonoyl-CoA:carbon-dioxide ligase (ADP-forming), EC 6.4.1.4
   ADP + Phosphate + H+ + 3-Methylglutaconyl-CoA => ATP + H2CO3 + Dimethylacryloyl-CoA  (cytosol)
   KEGG R04138

Genes: LCK_RS05215, LCK_RS08895